Lactobacillus plantarum strain P62 (Tjmoutinho/Lactobacillus): Glutathione metabolism
Organism: Lactiplantibacillus plantarum
5 reactions and 5 genes.
The model file names no subsystems; reactions are grouped by the subsystem or pathway that their identifiers have in BiGG, VMH, KEGG or MetaCyc, so a group may be only a fragment of its pathway.

1. L-cysteinylglycine dipeptidase (rxn00650_c), EC 3.4.11.1, 3.4.11.2, 3.4.11.23
   H2O + Cys-Gly ⇌ Glycine + L-Cysteine  (cytosol)
   Genes: 1590_._331_._peg_._1892 or 1590_._331_._peg_._601

2. gamma-L-Glutamyl-L-cysteine:glycine ligase (ADP-forming) (rxn00351_c), EC 6.3.2.3
   ATP + Glycine + gamma-Glutamylcysteine → ADP + Phosphate + GSH + H+  (cytosol)
   Genes: 1590_._331_._peg_._1683

3. Glutathione:hydrogen-peroxide oxidoreductase (rxn00205_c), EC 1.11.1.9
   H2O2 + 2 GSH → 2 H2O + Oxidized glutathione  (cytosol)
   Genes: 1590_._331_._peg_._1923 or 1590_._331_._peg_._1923

4. Thiosulfate:thiol sulfurtransferase (rxn06060_c), EC 2.8.1.3
   2 GSH + H2S2O3 ⇌ H+ + Sulfite + Oxidized glutathione + H2S  (cytosol)
   Genes: 1590_._331_._peg_._2684

5. L-Glutamate:L-cysteine gamma-ligase (ADP-forming) (rxn00646_c), EC 6.3.2.2
   ATP + L-Glutamate + L-Cysteine → ADP + Phosphate + H+ + gamma-Glutamylcysteine  (cytosol)
   Genes: 1590_._331_._peg_._1683

Genes: 1590_._331_._peg_._1683, 1590_._331_._peg_._1892, 1590_._331_._peg_._601, 1590_._331_._peg_._1923, 1590_._331_._peg_._2684